Lipoic acid metabolism - Listeria monocytogenes EGD-e (serotype 1/2a)
KEGG pathway lmo00785
Organism: Listeria monocytogenes EGD-e (serotype 1/2a) (Prokaryotes > Bacteria > Bacilli > Listeria)
Derived from the reference map by orthology, which does not show that the pathway is active here.
Class: Metabolism > Metabolism of cofactors and vitamins

Pyruvate oxidation, pyruvate => acetyl-CoA (module M00307, complete in this genome):
1. Pyruvate + Thiamin diphosphate => 2-(alpha-Hydroxyethyl)thiamine diphosphate. Pyruvate + Thiamin diphosphate <=> 2-(alpha-Hydroxyethyl)thiamine diphosphate + CO2 (R00014, EC 1.2.4.1). Catalysed by pyruvate dehydrogenase E1 component subunit alpha: pdhA (lmo1052); pyruvate dehydrogenase E1 component subunit beta: PdhB (lmo1053).
2. 2-(alpha-Hydroxyethyl)thiamine diphosphate + Enzyme N6-(lipoyl)lysine <=> [Dihydrolipoyllysine-residue acetyltransferase] S-acetyldihydrolipoyllysine + Thiamin diphosphate (R03270, EC 1.2.4.1). Catalysed by pyruvate dehydrogenase E1 component subunit alpha: pdhA; pyruvate dehydrogenase E1 component subunit beta: PdhB.
3. [Dihydrolipoyllysine-residue acetyltransferase] S-acetyldihydrolipoyllysine => Acetyl-CoA + Enzyme N6-(dihydrolipoyl)lysine. Acetyl-CoA + Enzyme N6-(dihydrolipoyl)lysine <=> CoA + [Dihydrolipoyllysine-residue acetyltransferase] S-acetyldihydrolipoyllysine (R02569, EC 2.3.1.12). Catalysed by pyruvate dehydrogenase E2 component (dihydrolipoyllysine-residue acetyltransferase): pdhC (lmo1054).
* Alternative to steps 1-3: Pyruvate => Acetyl-CoA. Pyruvate + CoA + NAD+ <=> Acetyl-CoA + CO2 + NADH + H+ (R00209, EC 1.2.1.104). Catalysed by pyruvate dehydrogenase E1 component subunit alpha: pdhA; pyruvate dehydrogenase E1 component subunit beta: PdhB; dihydrolipoyl dehydrogenase: lmo1371, PdhD (lmo1055); pyruvate dehydrogenase E2 component (dihydrolipoyllysine-residue acetyltransferase): pdhC. Alternatively: 2 Reduced ferredoxin + Acetyl-CoA + CO2 + 2 H+ <=> 2 Oxidized ferredoxin + Pyruvate + CoA (R01196, EC 1.2.7.1). Catalysed by pyruvate-ferredoxin/flavodoxin oxidoreductase: nifJ (lmo0829). Alternatively: Pyruvate + CoA + Oxidized flavodoxin <=> Acetyl-CoA + CO2 + Reduced flavodoxin (R10866, EC 1.2.8.1). Catalysed by pyruvate-ferredoxin/flavodoxin oxidoreductase: nifJ.
4. Enzyme N6-(dihydrolipoyl)lysine <=> Enzyme N6-(lipoyl)lysine. Enzyme N6-(dihydrolipoyl)lysine + NAD+ <=> Enzyme N6-(lipoyl)lysine + NADH + H+ (R07618, EC 1.8.1.4). Catalysed by dihydrolipoyl dehydrogenase: lmo1371, PdhD.

Glycine cleavage system (module M00621, complete in this genome):
1. Glycine + Lipoylprotein <=> [Protein]-S8-aminomethyldihydrolipoyllysine + CO2 (R03425, EC 1.4.4.2). Catalysed by glycine cleavage system P protein (glycine dehydrogenase) subunit 1: lmo1349; glycine cleavage system P protein (glycine dehydrogenase) subunit 2: lmo1350.
2. [Protein]-S8-aminomethyldihydrolipoyllysine + Tetrahydrofolate <=> Dihydrolipoylprotein + 5,10-Methylenetetrahydrofolate + Ammonia (R04125, EC 2.1.2.10). Catalysed by glycine cleavage system T protein (aminomethyltransferase): gcvT (lmo1348).
3. Dihydrolipoylprotein <=> Lipoylprotein. Dihydrolipoylprotein + NAD+ <=> Lipoylprotein + NADH + H+ (R03815, EC 1.8.1.4). Catalysed by dihydrolipoyl dehydrogenase: lmo1371, PdhD.
4. From the substrate of step 2: Glycine + Tetrahydrofolate => Ammonia + 5,10-Methylenetetrahydrofolate. Glycine + Tetrahydrofolate + NAD+ <=> 5,10-Methylenetetrahydrofolate + Ammonia + CO2 + NADH + H+ (R01221, EC 1.4.1.27). Catalysed by glycine cleavage system P protein (glycine dehydrogenase) subunit 1: lmo1349; glycine cleavage system P protein (glycine dehydrogenase) subunit 2: lmo1350; dihydrolipoyl dehydrogenase: lmo1371, PdhD; glycine cleavage system T protein (aminomethyltransferase): gcvT; glycine cleavage system H protein: lmo2425.

Further reactions:
* Links Enzyme N6-(dihydrolipoyl)lysine + 2-Methylpropanoyl-CoA and [Dihydrolipoyllysine-residue (2-methylpropanoyl)transferase] S-(2-methylpropanoyl)dihydrolipoyllysine. 2-Methylpropanoyl-CoA + Enzyme N6-(dihydrolipoyl)lysine <=> CoA + [Dihydrolipoyllysine-residue (2-methylpropanoyl)transferase] S-(2-methylpropanoyl)dihydrolipoyllysine (R02662, EC 2.3.1.168). Catalysed by 2-oxoisovalerate dehydrogenase E2 component (dihydrolipoyl transacylase): lmo1374.
* Links Enzyme N6-(dihydrolipoyl)lysine + (S)-2-Methylbutanoyl-CoA and [Dihydrolipoyllysine-residue (2-methylpropanoyl)transferase] S-(2-methylbutanoyl)dihydrolipoyllysine. (S)-2-Methylbutanoyl-CoA + Enzyme N6-(dihydrolipoyl)lysine <=> CoA + [Dihydrolipoyllysine-residue (2-methylpropanoyl)transferase] S-(2-methylbutanoyl)dihydrolipoyllysine (R03174, EC 2.3.1.168). Catalysed by 2-oxoisovalerate dehydrogenase E2 component (dihydrolipoyl transacylase): lmo1374.
* Links Enzyme N6-(dihydrolipoyl)lysine + 3-Methylbutanoyl-CoA and [Dihydrolipoyllysine-residue (2-methylpropanoyl)transferase] S-(3-methylbutanoyl)dihydrolipoyllysine. 3-Methylbutanoyl-CoA + Enzyme N6-(dihydrolipoyl)lysine <=> CoA + [Dihydrolipoyllysine-residue (2-methylpropanoyl)transferase] S-(3-methylbutanoyl)dihydrolipoyllysine (R04097, EC 2.3.1.168). Catalysed by 2-oxoisovalerate dehydrogenase E2 component (dihydrolipoyl transacylase): lmo1374.
* Links Thiamin diphosphate + 3-Methyl-2-oxobutanoic acid and 2-Methyl-1-hydroxypropyl-ThPP. 3-Methyl-2-oxobutanoic acid + Thiamin diphosphate <=> 2-Methyl-1-hydroxypropyl-ThPP + CO2 (R07599, EC 1.2.4.4). Catalysed by 2-oxoisovalerate dehydrogenase E1 component subunit alpha: lmo1372; 2-oxoisovalerate dehydrogenase E1 component subunit beta: lmo1373.
* Links 2-Methyl-1-hydroxypropyl-ThPP + Enzyme N6-(lipoyl)lysine and Thiamin diphosphate + [Dihydrolipoyllysine-residue (2-methylpropanoyl)transferase] S-(2-methylpropanoyl)dihydrolipoyllysine. 2-Methyl-1-hydroxypropyl-ThPP + Enzyme N6-(lipoyl)lysine <=> [Dihydrolipoyllysine-residue (2-methylpropanoyl)transferase] S-(2-methylpropanoyl)dihydrolipoyllysine + Thiamin diphosphate (R07600, EC 1.2.4.4). Catalysed by 2-oxoisovalerate dehydrogenase E1 component subunit alpha: lmo1372; 2-oxoisovalerate dehydrogenase E1 component subunit beta: lmo1373.
* Links Thiamin diphosphate + 4-Methyl-2-oxopentanoate and 3-Methyl-1-hydroxybutyl-ThPP. 4-Methyl-2-oxopentanoate + Thiamin diphosphate <=> 3-Methyl-1-hydroxybutyl-ThPP + CO2 (R07601, EC 1.2.4.4). Catalysed by 2-oxoisovalerate dehydrogenase E1 component subunit alpha: lmo1372; 2-oxoisovalerate dehydrogenase E1 component subunit beta: lmo1373.
* Links 3-Methyl-1-hydroxybutyl-ThPP + Enzyme N6-(lipoyl)lysine and Thiamin diphosphate + [Dihydrolipoyllysine-residue (2-methylpropanoyl)transferase] S-(3-methylbutanoyl)dihydrolipoyllysine. 3-Methyl-1-hydroxybutyl-ThPP + Enzyme N6-(lipoyl)lysine <=> [Dihydrolipoyllysine-residue (2-methylpropanoyl)transferase] S-(3-methylbutanoyl)dihydrolipoyllysine + Thiamin diphosphate (R07602, EC 1.2.4.4). Catalysed by 2-oxoisovalerate dehydrogenase E1 component subunit alpha: lmo1372; 2-oxoisovalerate dehydrogenase E1 component subunit beta: lmo1373.
* Links Thiamin diphosphate + (S)-3-Methyl-2-oxopentanoic acid and 2-Methyl-1-hydroxybutyl-ThPP. (S)-3-Methyl-2-oxopentanoic acid + Thiamin diphosphate <=> 2-Methyl-1-hydroxybutyl-ThPP + CO2 (R07603, EC 1.2.4.4). Catalysed by 2-oxoisovalerate dehydrogenase E1 component subunit alpha: lmo1372; 2-oxoisovalerate dehydrogenase E1 component subunit beta: lmo1373.
* Links 2-Methyl-1-hydroxybutyl-ThPP + Enzyme N6-(lipoyl)lysine and Thiamin diphosphate + [Dihydrolipoyllysine-residue (2-methylpropanoyl)transferase] S-(2-methylbutanoyl)dihydrolipoyllysine. 2-Methyl-1-hydroxybutyl-ThPP + Enzyme N6-(lipoyl)lysine <=> [Dihydrolipoyllysine-residue (2-methylpropanoyl)transferase] S-(2-methylbutanoyl)dihydrolipoyllysine + Thiamin diphosphate (R07604, EC 1.2.4.4). Catalysed by 2-oxoisovalerate dehydrogenase E1 component subunit alpha: lmo1372; 2-oxoisovalerate dehydrogenase E1 component subunit beta: lmo1373.
* Lipoylprotein <=> Enzyme N6-(lipoyl)lysine. Lipoylprotein + Lipoyl-carrier protein E2 <=> Glycine cleavage system H + Enzyme N6-(lipoyl)lysine (R12426, EC 2.3.1.200). Catalysed by lipoyl amidotransferase: lmo2566.
* (R)-Lipoate => Lipoyl-AMP. ATP + (R)-Lipoate <=> Diphosphate + Lipoyl-AMP (R07770, EC 6.3.1.20). Catalysed by lipoate---protein ligase: lmo0931, lmo0764.
* Octanoic acid => [Lipoyl-carrier protein E2]-N6-octanoyl-L-lysine. ATP + Octanoic acid + Lipoyl-carrier protein E2 <=> [Lipoyl-carrier protein E2]-N6-octanoyl-L-lysine + AMP + Diphosphate (R12429, EC 6.3.1.20). Catalysed by lipoate---protein ligase: lmo0931, lmo0764.
* (R)-Lipoate => Lipoylprotein. ATP + (R)-Lipoate + Glycine cleavage system H <=> Lipoylprotein + AMP + Diphosphate (R12433, EC 6.3.1.20). Catalysed by lipoate---protein ligase: lmo0931, lmo0764.
* Dihydrolipoate => Dihydrolipoyl-AMP. ATP + Dihydrolipoate <=> Dihydrolipoyl-AMP + Diphosphate (R12434). Catalysed by lipoate---protein ligase: lmo0931, lmo0764.
* (R)-Lipoate => Enzyme N6-(lipoyl)lysine. ATP + (R)-Lipoate + Lipoyl-carrier protein E2 <=> Enzyme N6-(lipoyl)lysine + AMP + Diphosphate (R12449, EC 6.3.1.20). Catalysed by lipoate---protein ligase: lmo0931, lmo0764.

Modules complete in this genome:
* Glycine cleavage system (M00621)
* Pyruvate oxidation, pyruvate => acetyl-CoA (M00307)
